One subsystem of Lreu_100_23 (Lactobacillus_reuteri_MM41A_GEM), a genome-scale metabolic model of Limosilactobacillus reuteri: 25 reactions and 11 genes.
The model file names no subsystems; reactions are grouped by the subsystem or pathway that their identifiers have in BiGG, VMH, KEGG or MetaCyc, so a group may be only a fragment of its pathway.

1. Acyl-(acyl carrier protein):phosphate acyltransferase (C12:0)
   Dodecanoyl-ACP (n-C12:0ACP) + H+ + Phosphate -> Acyl carrier protein + Dodecanoly-phosphate (n-C12:0)  (cytosol)
   Genes: b1094_missing and LREU23DRAFT_RS01070

2. Acyl-(acyl carrier protein):phosphate acyltransferase (C14:0)
   H+ + Myristoyl-ACP (n-C14:0ACP) + Phosphate -> Acyl carrier protein + Tetradecanoyl-phosphate (n-C14:0)  (cytosol)
   Genes: b1094_missing and LREU23DRAFT_RS01070

3. Acyl-(acyl carrier protein):phosphate acyltransferase (C14:1)
   H+ + Phosphate + Cis-tetradec-7-enoyl-[acyl-carrier protein] (n-C14:1) -> Acyl carrier protein + Tetradecanoyl-phosphate (n-C14:1)  (cytosol)
   Genes: b1094_missing and LREU23DRAFT_RS01070

4. Acyl-(acyl carrier protein):phosphate acyltransferase (C16:0)
   H+ + Palmitoyl-ACP (n-C16:0ACP) + Phosphate -> Acyl carrier protein + Hexadecanoyl-phosphate (n-C16:0)  (cytosol)
   Genes: b1094_missing and LREU23DRAFT_RS01070

5. Acyl-(acyl carrier protein):phosphate acyltransferase (C16:1)
   H+ + Hexadecanoyl acyl carrier protein + Phosphate -> Acyl carrier protein + Hexadecanoyl-phosphate (n-C16:1)  (cytosol)
   Genes: b1094_missing and LREU23DRAFT_RS01070

6. Acyl-(acyl carrier protein):phosphate acyltransferase (C18:0)
   H+ + Octadecanoyl-ACP (n-C18:0ACP) + Phosphate -> Acyl carrier protein + Octadecanoyl-phosphate (n-C18:0)  (cytosol)
   Genes: b1094_missing and LREU23DRAFT_RS01070

7. Acyl-(acyl carrier protein):phosphate acyltransferase (C18:1)
   H+ + Cis Octadec 2 enoyl acyl carrier protein + Phosphate -> Acyl carrier protein + Octadecanoyl-phosphate (n-C18:1)  (cytosol)
   Genes: b1094_missing and LREU23DRAFT_RS01070

8. Aldose reductase (acetol)
   Acetol cytosol + H+ + Nicotinamide adenine dinucleotide - reduced -> (R)-Propane-1,2-diol + Nicotinamide adenine dinucleotide  (cytosol)
   Genes: LREU23DRAFT_RS05000

9. Cyclopropane fatty acid synthase (Phosphatidylethanolamine, n-C16:0), EC 2.1.1.79
   2 S-Adenosyl-L-methionine + Phosphatidylethanolamine (dihexadec-9enoyl, n-C16:1) -> 2 S-Adenosyl-L-homocysteine + Cyclopropane phosphatidylethanolamine (dihexadec-9,10-cyclo-anoyl, n-C16:0 cyclo) + 2 H+  (cytosol)
   Genes: LREU23DRAFT_RS06190

10. Cyclopropane fatty acid synthase (Phosphatidylglycerol, n-C16:0), EC 2.1.1.79
   2 S-Adenosyl-L-methionine + Phosphatidylglycerol (dihexadec-9-enoyl, n-C16:1) -> 2 S-Adenosyl-L-homocysteine + Cyclopropane phosphatidylglycerol (dihexadec-9,10-cyclo-anoyl, n-C16:0 cyclo) + 2 H+  (cytosol)
   Genes: LREU23DRAFT_RS06190

11. Cyclopropane fatty acid synthase (Phosphatidylethanolamine, n-C18:0), EC 2.1.1.79
   2 S-Adenosyl-L-methionine + Phosphatidylethanolamine (dioctadec-11-enoyl, n-C18:1) -> 2 S-Adenosyl-L-homocysteine + Cyclopropane phosphatidylethanolamine (dioctadec-11,12-cyclo-anoyl, n-C18:0 cyclo) + 2 H+  (cytosol)
   Genes: LREU23DRAFT_RS06190

12. Cyclopropane fatty acid synthase (Phosphatidylglycerol, n-C18:0), EC 2.1.1.79
   2 S-Adenosyl-L-methionine + Phosphatidylglycerol (dioctadec-11-enoyl, n-C18:1) -> 2 S-Adenosyl-L-homocysteine + Cyclopropane phosphatidylglycerol (dioctadec-11,12-cyclo-anoyl, n-C18:0 cyclo) + 2 H+  (cytosol)
   Genes: LREU23DRAFT_RS06190

13. CDP-diacylglycerol synthetase (n-C12:0), EC 2.7.7.41
   CTP + H+ + 1,2-didodecanoyl-sn-glycerol 3-phosphate -> CDP-1,2-didodecanoylglycerol + Diphosphate  (cytosol)
   Genes: LREU23DRAFT_RS07410

14. CDP-diacylglycerol synthetase (n-C14:0), EC 2.7.7.41
   CTP + H+ + 1,2-ditetradecanoyl-sn-glycerol 3-phosphate -> CDP-1,2-ditetradecanoylglycerol + Diphosphate  (cytosol)
   Genes: LREU23DRAFT_RS07410

15. CDP-diacylglycerol synthetase (n-C14:1), EC 2.7.7.41
   CTP + H+ + 1,2-ditetradec-7-enoyl-sn-glycerol 3-phosphate -> CDP-1,2-ditetradec-7-enoylglycerol + Diphosphate  (cytosol)
   Genes: LREU23DRAFT_RS07410

16. CDP-diacylglycerol synthetase (n-C16:0), EC 2.7.7.41
   CTP + H+ + 1,2-dihexadecanoyl-sn-glycerol 3-phosphate -> CDP-1,2-dihexadecanoylglycerol + Diphosphate  (cytosol)
   Genes: LREU23DRAFT_RS07410

17. CDP-diacylglycerol synthetase (n-C16:1), EC 2.7.7.41
   CTP + H+ + 1,2-dihexadec-9-enoyl-sn-glycerol 3-phosphate -> CDP-1,2-dihexadec-9-enoylglycerol + Diphosphate  (cytosol)
   Genes: LREU23DRAFT_RS07410

18. CDP-diacylglycerol synthetase (n-C18:0), EC 2.7.7.41
   CTP + H+ + 1,2-dioctadecanoyl-sn-glycerol 3-phosphate -> CDP-1,2-dioctadecanoylglycerol + Diphosphate  (cytosol)
   Genes: LREU23DRAFT_RS07410

19. CDP-diacylglycerol synthetase (n-C18:1), EC 2.7.7.41
   CTP + H+ + 1,2-dioctadec-11-enoyl-sn-glycerol 3-phosphate -> CDP-1,2-dioctadec-11-enoylglycerol + Diphosphate  (cytosol)
   Genes: LREU23DRAFT_RS07410

20. Glycerol 3 phosphate dehydrogenase  NAD, EC 1.1.1.8, 1.1.1.94
   Dihydroxyacetone phosphate + H+ + Nicotinamide adenine dinucleotide - reduced <-> Glycerol 3-phosphate + Nicotinamide adenine dinucleotide  (cytosol)
   Genes: LREU23DRAFT_RS09465

21. Glycerophosphodiester phosphodiesterase (Glycerophosphocholine), EC 3.1.4.2, 3.1.4.46
   Sn-Glycero-3-phosphocholine + H2O -> Choline + Glycerol 3-phosphate + H+  (cytosol)
   Genes: (LREU23DRAFT_RS05915 or LLMG_RS00415_missing) or (lp_2344_missing or lp_1328_missing or LREU23DRAFT_RS05915 or lp_1578_missing)

22. Glycerophosphodiester phosphodiesterase (Glycerophosphoethanolamine), EC 3.1.4.2, 3.1.4.46
   Sn-Glycero-3-phosphoethanolamine + H2O -> Ethanolamine + Glycerol 3-phosphate + H+  (cytosol)
   Genes: (LREU23DRAFT_RS05915 or LLMG_RS00415_missing) or (lp_2344_missing or lp_1328_missing or LREU23DRAFT_RS05915 or lp_1578_missing)

23. Glycerophosphodiester phosphodiesterase (Glycerophosphoserine), EC 3.1.4.46
   Glycerophosphoserine + H2O -> Glycerol 3-phosphate + H+ + L-Serine  (cytosol)
   Genes: (LREU23DRAFT_RS05915 or LLMG_RS00415_missing) or (lp_2344_missing or lp_1328_missing or LREU23DRAFT_RS05915 or lp_1578_missing)

24. Glycerophosphodiester phosphodiesterase (Glycerophosphoglycerol), EC 3.1.4.46
   Glycerophosphoglycerol + H2O -> Glycerol 3-phosphate + Glycerol + H+  (cytosol)
   Genes: (LREU23DRAFT_RS05915 or LLMG_RS00415_missing) or (lp_2344_missing or lp_1328_missing or LREU23DRAFT_RS05915 or lp_1578_missing)

25. Glycerophosphodiester phosphodiesterase (Glycerophosphoinositol), EC 3.1.4.44
   Sn-Glycero-3-phospho-1-inositol + H2O -> Glycerol 3-phosphate + H+ + Myo-Inositol  (cytosol)
   Genes: (LREU23DRAFT_RS05915 or LLMG_RS00415_missing) or (lp_2344_missing or lp_1328_missing or LREU23DRAFT_RS05915 or lp_1578_missing)

Subsystem: Glycerophospholipid metabolism